A KEGG organism pathway
Organism: Legionella pneumophila subsp. pneumophila ATCC 43290 (serogroup 12) (Prokaryotes > Bacteria > other Gammaproteobacteria > Legionella)
The steps and any description are KEGG's general ones. This genome's genes are matched to them by orthology.

Reaction sequence 1
1) D-Glucose 1-phosphate => dTDP-glucose. dTTP + D-Glucose 1-phosphate <=> Diphosphate + dTDP-glucose (R02328, EC 2.7.7.24). Catalysed by glucose-1-phosphate thymidylyltransferase: lp12_0774.
2) dTDP-glucose => dTDP-4-oxo-6-deoxy-D-glucose. dTDP-glucose <=> dTDP-4-oxo-6-deoxy-D-glucose + H2O (R06513, EC 4.2.1.46). Catalysed by dTDP-glucose 4,6-dehydratase: lp12_0771.
3) dTDP-4-oxo-6-deoxy-D-glucose <=> dTDP-4-dehydro-beta-L-rhamnose (R06514, EC 5.1.3.13). Catalysed by dTDP-4-dehydrorhamnose 3,5-epimerase: lp12_0769.
4) dTDP-4-dehydro-beta-L-rhamnose => dTDP-L-rhamnose. dTDP-L-rhamnose + NADP+ <=> dTDP-4-dehydro-beta-L-rhamnose + NADPH + H+ (R02777, EC 1.1.1.133). Catalysed by dTDP-4-dehydrorhamnose reductase: lp12_0770.

Further reactions
* D-Glucose 1-phosphate <=> D-Glucose 6-phosphate (R08639, EC 5.4.2.2). Catalysed by phosphomannomutase / phosphoglucomutase: lp12_2478.
* 1D-myo-Inositol 3-phosphate => myo-Inositol. 1D-myo-Inositol 3-phosphate + H2O <=> myo-Inositol + Orthophosphate (R01187, EC 3.1.3.25). Catalysed by myo-inositol-1(or 4)-monophosphatase: lp12_1686.
* myo-Inositol => 2,4,6/3,5-Pentahydroxycyclohexanone. myo-Inositol + NAD+ <=> 2,4,6/3,5-Pentahydroxycyclohexanone + NADH + H+ (R01183, EC 1.1.1.18). Catalysed by myo-inositol 2-dehydrogenase / D-chiro-inositol 1-dehydrogenase: lp12_1590.
* D-Glucose => D-Glucose 6-phosphate. ATP + D-Glucose <=> ADP + D-Glucose 6-phosphate (R00299, EC 2.7.1.2). Catalysed by glucokinase: lp12_0422.

The pathway described above: Streptomycin biosynthesis - Legionella pneumophila subsp. pneumophila ATCC 43290 (serogroup 12)
KEGG pathway lpe00521
Class: Metabolism > Biosynthesis of other secondary metabolites

Modules complete in this genome
* dTDP-L-Rha biosynthesis, Glc-1P => dTDP-L-Rha (M00793)
